FNEB6-bin-2_model_KBase_model (celawson87/reverseEcology): Phenylalanine metabolism
Organism: an organism or community that the file does not name
3 reactions and 4 genes.
The model file names no subsystems; reactions are grouped by the subsystem or pathway that their identifiers have in BiGG, VMH, KEGG or MetaCyc, so a group may be only a fragment of its pathway.

- L-Phenylalanine + H+ → CO2 + Phenethylamine in the cytosol_0. L phenylalanine carboxy lyase phenylethylamine forming (EC 4.1.1.28, 4.1.1.53), encoded by ((FNEB6-bin-2.genome.CDS.2881)) or ((FNEB6-bin-2.genome.CDS.2523)).
- NAD + 4 H+ + (3S)-3-Hydroxyadipyl-CoA ⇌ NADH + 3-Oxoadipyl-CoA in the cytosol_0. (S)-3-hydroxyacyl-CoA:NAD+ oxidoreductase (EC 1.1.1.157, 1.1.1.35), encoded by ((FNEB6-bin-2.genome.CDS.3450)) or ((FNEB6-bin-2.genome.CDS.3450)).
- 2-Oxoglutarate + L-Phenylalanine ⇌ L-Glutamate + Phenylpyruvate in the cytosol_0. L-Phenylalanine:2-oxoglutarate aminotransferase (EC 2.6.1.1, 2.6.1.5, 2.6.1.57), encoded by FNEB6-bin-2.genome.CDS.3162.

Genes: FNEB6-bin-2.genome.CDS.2881, FNEB6-bin-2.genome.CDS.2523, FNEB6-bin-2.genome.CDS.3450, FNEB6-bin-2.genome.CDS.3162